One subsystem of blankName (saracardoso/Metabolic_Models), a genome-scale metabolic model of Homo sapiens: 45 reactions and 44 genes.

- [protein]-L-serine + UDP-xylose -> H+ + UDP + Xyl-L-Ser-[protein] in the endoplasmic reticulum. MAR07200 (EC 2.4.2.26), encoded by XYLT2 or XYLT1. KEGG R05925; MetaNetX MNXR105263, MNXR109949.
- UDP-galactose + Xyl-L-Ser-[protein] -> Gal-Xyl-L-Ser-[protein] + H+ + UDP in the Golgi apparatus. MAR07202 (EC 2.4.1.133), encoded by B4GALT7. KEGG R05926; MetaNetX MNXR100017, MNXR109950.
- Gal-Xyl-L-Ser-[protein] + UDP-galactose -> Gal2-Xyl-L-Ser-[protein] + H+ + UDP in the Golgi apparatus. MAR07203 (EC 2.4.1.134), encoded by B3GALT6. KEGG R05927; MetaNetX MNXR100016.
- Gal2-Xyl-L-Ser-[protein] + UDP-glucuronate -> 3-beta-D-glucuronosyl-3-beta-D-galactosyl-4-beta-D-galactosyl-O-beta-D-xylosylprotein + H+ + UDP in the Golgi apparatus. MAR07205 (EC 2.4.1.135), encoded by B3GAT1 or B3GAT2 or B3GAT3. KEGG R05928; MetaNetX MNXR100174, MNXR108999.
- 3-beta-D-glucuronosyl-3-beta-D-galactosyl-4-beta-D-galactosyl-O-beta-D-xylosylprotein + UDP-N-acetyl-D-galactosamine -> chondroitin sulfate precursor (GalNAc-GlcA-(Gal)2-Xyl-L-Ser (protein)) + H+ + UDP in the Golgi apparatus. MAR07206 (EC 2.4.1.174), encoded by CSGALNACT1 or CSGALNACT2. KEGG R05929; MetaNetX MNXR109951, MNXR99995.
- chondroitin sulfate precursor (GalNAc-GlcA-(Gal)2-Xyl-L-Ser (protein)) + 2 PAPS -> chondroitin sulfate A (GalNAc4S-GlcA), B (IdoA2S-GalNAc4S), and E (GalNAc4,6diS-GlcA), precursor 1 + 2 H+ + 2 PAP in the Golgi apparatus. MAR07491 (EC 2.8.2.5, 2.8.2.35), encoded by CHST12 or CHST14 or CHST11 or CHST13. MetaNetX MNXR104173.
- chondroitin sulfate A (GalNAc4S-GlcA), B (IdoA2S-GalNAc4S), and E (GalNAc4,6diS-GlcA), precursor 1 + 2 PAPS -> chondroitin sulfate E (GalNAc4,6diS-GlcA), precursor 2 + 2 H+ + 2 PAP in the Golgi apparatus. MAR07492 (EC 2.8.2.17), encoded by CHST7. MetaNetX MNXR104197.
- chondroitin sulfate E (GalNAc4,6diS-GlcA), precursor 2 + UDP-glucuronate -> chondroitin sulfate E (GalNAc4,6diS-GlcA), precursor 3 + H+ + UDP in the Golgi apparatus. MAR07493 (EC 2.4.1.175, 2.4.1.226), encoded by CHPF2 or CHPF or CHSY1 or CHSY3. MetaNetX MNXR100169.
- chondroitin sulfate E (GalNAc4,6diS-GlcA), precursor 3 + UDP-N-acetylglucosamine -> chondroitin sulfate E (GalNAc4,6diS-GlcA), precursor 4 + H+ + UDP in the Golgi apparatus. MAR07494 (EC 2.4.1.226), encoded by CHPF or CHSY1 or CSGALNACT1 or CSGALNACT2 or CHSY3. MetaNetX MNXR100000.
- chondroitin sulfate E (GalNAc4,6diS-GlcA), precursor 4 + PAPS -> chondroitin sulfate E (GalNAc4,6diS-GlcA), precursor 5a + H+ + PAP in the Golgi apparatus. MAR07551, encoded by CHST12 or CHST14 or CHST11 or CHST13. MetaNetX MNXR104175.
- chondroitin sulfate E (GalNAc4,6diS-GlcA), precursor 5a + PAPS -> chondroitin sulfate E (GalNAc4,6diS-GlcA) proteoglycan + H+ + PAP in the Golgi apparatus. MAR07553 (EC 2.8.2.17), encoded by CHST7. MetaNetX MNXR104198.
- chondroitin sulfate E (GalNAc4,6diS-GlcA), precursor 4 + PAPS -> chondroitin sulfate E (GalNAc4,6diS-GlcA), precursor 5b + H+ + PAP in the Golgi apparatus. MAR07552 (EC 2.8.2.17, 2.8.2.33), encoded by CHST3 or CHST7 or CHST15. MetaNetX MNXR104199. Closed in the default model.
- chondroitin sulfate E (GalNAc4,6diS-GlcA), precursor 5b + PAPS -> chondroitin sulfate E (GalNAc4,6diS-GlcA) proteoglycan + H+ + PAP in the Golgi apparatus. MAR07554, no gene assigned. PMID 10956661. MetaNetX MNXR104177. Closed in the default model.
- chondroitin sulfate A (GalNAc4S-GlcA), B (IdoA2S-GalNAc4S), and E (GalNAc4,6diS-GlcA), precursor 1 + UDP-glucuronate -> chondroitin sulfate A (GalNAc4S-GlcA) and B (IdoA2S-GalNAc4S), precursor 2 + H+ + UDP in the Golgi apparatus. MAR07495 (EC 2.4.1.175, 2.4.1.226), encoded by CHPF2 or CHPF or CHSY1 or CHSY3. MetaNetX MNXR100166.
- chondroitin sulfate A (GalNAc4S-GlcA) and B (IdoA2S-GalNAc4S), precursor 2 + UDP-N-acetylglucosamine -> chondroitin sulfate A (GalNAc4S-GlcA) and B (IdoA2S-GalNAc4S), precursor 3 + H+ + UDP in the Golgi apparatus. MAR07496 (EC 2.4.1.226), encoded by CHPF or CHSY1 or CSGALNACT1 or CSGALNACT2 or CHSY3. MetaNetX MNXR99997.
- chondroitin sulfate A (GalNAc4S-GlcA) and B (IdoA2S-GalNAc4S), precursor 3 -> chondroitin sulfate B (IdoA2S-GalNAc4S), precursor 4 in the Golgi apparatus. MAR07497, no gene assigned. MetaNetX MNXR100164.
- chondroitin sulfate B (IdoA2S-GalNAc4S), precursor 4 + PAPS -> chondroitin sulfate B (IdoA2S-GalNAc4s), precursor 5 + H+ + PAP in the Golgi apparatus. MAR07509 (EC 2.8.2.5, 2.8.2.35), encoded by CHST12 or CHST14 or CHST11 or CHST13. MetaNetX MNXR104178.
- chondroitin sulfate B (IdoA2S-GalNAc4s), precursor 5 + PAPS -> chondroitin sulfate B - dermatan sulfate (IdoA2S-GalNAc4S) proteoglycan + H+ + PAP in the Golgi apparatus. MAR07510 (EC 5.1.3.19, 2.8.2.-), encoded by DSE or UST. MetaNetX MNXR104157.
- chondroitin sulfate A (GalNAc4S-GlcA) and B (IdoA2S-GalNAc4S), precursor 3 + PAPS -> chondroitin sulfate A (GalNAc4S-GlcA) proteoglycan + H+ + PAP in the Golgi apparatus. MAR07498, encoded by CHST12 or CHST14 or CHST11 or CHST13. MetaNetX MNXR104174.
- chondroitin sulfate precursor (GalNAc-GlcA-(Gal)2-Xyl-L-Ser (protein)) + 2 PAPS -> chondroitin sulfate C (GalNAc6S-GlcA) and D (GlcNAc6S-GlcA2S), precursor 1 + 2 H+ + 2 PAP in the Golgi apparatus. MAR07519 (EC 2.8.2.17, 2.8.2.33), encoded by CHST3 or CHST7 or CHST15. MetaNetX MNXR104193.
- chondroitin sulfate C (GalNAc6S-GlcA) and D (GlcNAc6S-GlcA2S), precursor 1 + 2 PAPS -> chondroitin sulfate E (GalNAc4,6diS-GlcA), precursor 2 + 2 H+ + 2 PAP in the Golgi apparatus. MAR07490, no gene assigned. MetaNetX MNXR104176. Closed in the default model.
- chondroitin sulfate C (GalNAc6S-GlcA) and D (GlcNAc6S-GlcA2S), precursor 1 + UDP-glucuronate -> chondroitin sulfate C (GalNAc6S-GlcA), precursor 2 + H+ + UDP in the Golgi apparatus. MAR07520 (EC 2.4.1.175, 2.4.1.226), encoded by CHPF2 or CHPF or CHSY1 or CHSY3. MetaNetX MNXR100167. Closed in the default model.
- chondroitin sulfate C (GalNAc6S-GlcA), precursor 2 + UDP-N-acetylglucosamine -> chondroitin sulfate C (GalNAc6S-GlcA), precursor 3 + H+ + UDP in the Golgi apparatus. MAR07521 (EC 2.4.1.226), encoded by CHPF or CHSY1 or CSGALNACT1 or CSGALNACT2 or CHSY3. MetaNetX MNXR99998. Closed in the default model.
- chondroitin sulfate C (GalNAc6S-GlcA), precursor 3 + PAPS -> chondroitin sulfate C (GalNAc6S-GlcA) proteoglycan + H+ + PAP in the Golgi apparatus. MAR07522 (EC 2.8.2.17, 2.8.2.33), encoded by CHST3 or CHST7 or CHST15. MetaNetX MNXR104195. Closed in the default model.
- chondroitin sulfate C (GalNAc6S-GlcA) and D (GlcNAc6S-GlcA2S), precursor 1 + PAPS -> chondroitin sulfate D (GlcNAc6S-GlcA2S) precursor 2 + H+ + PAP in the Golgi apparatus. MAR07534 (EC 2.8.2.-), encoded by UST. MetaNetX MNXR104155.
- chondroitin sulfate D (GlcNAc6S-GlcA2S) precursor 2 + UDP-glucuronate -> chondroitin sulfate D (GlcNAc6S-GlcA2S), precursor 3 + H+ + UDP in the Golgi apparatus. MAR07535 (EC 2.4.1.175, 2.4.1.226), encoded by CHPF2 or CHPF or CHSY1 or CHSY3. MetaNetX MNXR100168.
- chondroitin sulfate D (GlcNAc6S-GlcA2S), precursor 3 + UDP-N-acetylglucosamine -> chondroitin sulfate D (GlcNAc6S-GlcA2S), precursor 4 + H+ + UDP in the Golgi apparatus. MAR07536 (EC 2.4.1.226), encoded by CHPF or CHSY1 or CSGALNACT1 or CSGALNACT2 or CHSY3. MetaNetX MNXR99999.
- chondroitin sulfate D (GlcNAc6S-GlcA2S), precursor 4 + PAPS -> chondroitin sulfate D (GlcNAc6S-GlcA2S), precursor 5 + H+ + PAP in the Golgi apparatus. MAR07537 (EC 2.8.2.17, 2.8.2.33), encoded by CHST3 or CHST7 or CHST15. MetaNetX MNXR104196.
- chondroitin sulfate D (GlcNAc6S-GlcA2S), precursor 5 + PAPS -> chondroitin sulfate D (GlcNAc6S-GlcA2S) proteoglycan + H+ + PAP in the Golgi apparatus. MAR07538 (EC 2.8.2.-), encoded by UST. MetaNetX MNXR104156.
- 3-beta-D-glucuronosyl-3-beta-D-galactosyl-4-beta-D-galactosyl-O-beta-D-xylosylprotein + UDP-N-acetylglucosamine -> H+ + heparan sulfate, precursor 1 + UDP in the Golgi apparatus. MAR07207 (EC 2.4.1.223), encoded by EXTL3 or EXTL2. KEGG R05930; MetaNetX MNXR100200, MNXR109952.
- heparan sulfate, precursor 1 + UDP-glucuronate -> H+ + heparan sulfate, precursor 2 + UDP in the Golgi apparatus. MAR07208 (EC 2.4.1.224, 2.4.1.225), encoded by EXT2 and EXT1. MetaNetX MNXR100170.
- heparan sulfate, precursor 2 + UDP-N-acetylglucosamine -> H+ + heparan sulfate, precursor 3 + UDP in the Golgi apparatus. MAR07209 (EC 2.4.1.223, 2.4.1.224, 2.4.1.225), encoded by (EXT2 and EXT1) or EXTL3 or EXTL1. MetaNetX MNXR100202.
- heparan sulfate, precursor 3 + UDP-glucuronate -> H+ + heparan sulfate, precursor 4 + UDP in the Golgi apparatus. MAR07210 (EC 2.4.1.224, 2.4.1.225), encoded by EXT2 and EXT1. MetaNetX MNXR100171.
- heparan sulfate, precursor 4 + UDP-N-acetylglucosamine -> H+ + heparan sulfate, precursor 5 + UDP in the Golgi apparatus. MAR07211 (EC 2.4.1.223, 2.4.1.224, 2.4.1.225), encoded by (EXT2 and EXT1) or EXTL3 or EXTL1. MetaNetX MNXR100203.
- heparan sulfate, precursor 5 + UDP-glucuronate -> H+ + heparan sulfate, precursor 6 + UDP in the Golgi apparatus. MAR07212 (EC 2.4.1.224, 2.4.1.225), encoded by EXT2 and EXT1. MetaNetX MNXR100172.
- heparan sulfate, precursor 6 + UDP-N-acetylglucosamine -> H+ + heparan sulfate, precursor 7 + UDP in the Golgi apparatus. MAR07213 (EC 2.4.1.223, 2.4.1.224, 2.4.1.225), encoded by (EXT2 and EXT1) or EXTL3 or EXTL1. MetaNetX MNXR100204.
- heparan sulfate, precursor 7 + UDP-glucuronate -> H+ + heparan sulfate, precursor 8 + UDP in the Golgi apparatus. MAR07214 (EC 2.4.1.224, 2.4.1.225), encoded by EXT2 and EXT1. MetaNetX MNXR100173.
- heparan sulfate, precursor 8 + UDP-N-acetylglucosamine -> H+ + heparan sulfate, precursor 9 + UDP in the Golgi apparatus. MAR07215 (EC 2.4.1.223, 2.4.1.224, 2.4.1.225), encoded by (EXT2 and EXT1) or EXTL3 or EXTL1. MetaNetX MNXR100205.
- 4 H2O + heparan sulfate, precursor 9 + 4 PAPS -> 4 acetate + 4 H+ + heparan sulfate, precursor 10 + 4 PAP in the Golgi apparatus. MAR07216 (EC 2.8.2.8), encoded by NDST1 or NDST4 or NDST3 or NDST2 or ENSG00000272916. MetaNetX MNXR100194.
- heparan sulfate, precursor 10 -> heparan sulfate, precursor 11 in the Golgi apparatus. MAR07217 (EC 5.1.3.17), encoded by GLCE. KEGG R04389; MetaNetX MNXR100165, MNXR108860.
- heparan sulfate, precursor 11 + 2 PAPS -> 2 H+ + heparan sulfate, precursor 12 + 2 PAP in the Golgi apparatus. MAR07218 (EC 2.8.2.-), encoded by HS2ST1. MetaNetX MNXR104158.
- heparan sulfate, precursor 12 + 3 PAPS -> 3 H+ + heparan sulfate, precursor 13 + 3 PAP in the Golgi apparatus. MAR07219 (EC 2.8.2.-), encoded by HS6ST1 or HS6ST2 or HS6ST3. MetaNetX MNXR104200.
- heparan sulfate, precursor 13 + PAPS -> H+ + heparan sulfate, precursor 14 + PAP in the Golgi apparatus. MAR07220 (EC 2.8.2.23), encoded by HS3ST1 or HS3ST4 or HS3ST5. MetaNetX MNXR104165.
- heparan sulfate, precursor 14 + PAPS -> H+ + heparan sulfate, precursor 15 + PAP in the Golgi apparatus. MAR07221 (EC 2.8.2.23, 2.8.2.29), encoded by HS3ST2 or HS3ST4 or HS3ST5. MetaNetX MNXR104166.
- heparan sulfate, precursor 15 + PAPS -> H+ + heparan sulfate proteoglycan + PAP in the Golgi apparatus. MAR07222 (EC 2.8.2.23, 2.8.2.30), encoded by HS3ST1 or HS3ST3B1 or HS3ST3A1 or HS3ST6 or HS3ST4 or HS3ST5. MetaNetX MNXR104167.

Subsystem: Chondroitin / heparan sulfate biosynthesis